Sulfur cycle - Aeromonas simiae
KEGG pathway asim01320
Organism: Aeromonas simiae (Prokaryotes > Bacteria > other Gammaproteobacteria > Aeromonas)
Derived from the reference map by orthology, which does not show that the pathway is active here.
Class: Pathway map

Assimilatory sulfate reduction, sulfate => H2S (module M00176, complete in this genome):
1) Sulfate => Adenylyl sulfate. ATP + Sulfate <=> Diphosphate + Adenylyl sulfate (R00529, EC 2.7.7.4). Catalysed by sulfate adenylyltransferase subunit 1: cysN (FE240_04570); sulfate adenylyltransferase subunit 2: cysD (FE240_04565).
2) Adenylyl sulfate => 3'-Phosphoadenylyl sulfate. ATP + Adenylyl sulfate <=> ADP + 3'-Phosphoadenylyl sulfate (R00509, EC 2.7.1.25). Catalysed by adenylylsulfate kinase: cysC (FE240_04580).
3) 3'-Phosphoadenylyl sulfate => Sulfite. Thioredoxin + 3'-Phosphoadenylyl sulfate <=> Thioredoxin disulfide + Sulfite + Adenosine 3',5'-bisphosphate (R02021, EC 1.8.4.8). Catalysed by phosphoadenosine phosphosulfate reductase: FE240_02385.
4) Sulfite => Hydrogen sulfide. Hydrogen sulfide + 3 NADP+ + 3 H2O <=> Sulfite + 3 NADPH + 3 H+ (R00858, EC 1.8.1.2). Catalysed by sulfite reductase (NADPH) flavoprotein alpha-component: FE240_02375; sulfite reductase (NADPH) hemoprotein beta-component: cysI (FE240_02380).

Further reactions:
  Hydrogen sulfide => L-Cysteine. O-Acetyl-L-serine + Hydrogen sulfide <=> L-Cysteine + Acetate (R00897, EC 2.5.1.47). Catalysed by cysteine synthase: cysK (FE240_04070).
  Links Hydrogen sulfide and Sulfur. Hydrogen sulfide + NAD+ <=> Sulfur + NADH + H+ (R10419, EC 1.8.1.18). Catalysed by CoA-dependent NAD(P)H sulfur oxidoreductase: FE240_00940.
  Links Hydrogen sulfide and Sulfur. Hydrogen sulfide + NADP+ <=> Sulfur + NADPH + H+ (R10438, EC 1.8.1.18). Catalysed by CoA-dependent NAD(P)H sulfur oxidoreductase: FE240_00940.

Modules complete in this genome:
  Cysteine biosynthesis, serine => cysteine (M00021)
  Assimilatory sulfate reduction, sulfate => H2S (M00176)
  Sulfur reduction, sulfur => sulfide (M00986)
